A KEGG organism pathway
Organism: Mycoplasma suis KI3806 (Prokaryotes > Bacteria > Mycoplasmatota > Mycoplasma)
The steps and any description are KEGG's general ones. This genome's genes are matched to them by orthology.
Only part of this genome's gene assignments is listed here.

Genes
- ligA (MSUIS_02550): DNA ligase (NAD+) [K01972; EC 6.5.1.2]
- UvrD (MSUIS_02510): ATP-dependent DNA helicase UvrD/PcrA/SRS2 [K03657; EC 5.6.2.4]

Name of this pathway: Nucleotide excision repair - Mycoplasma suis KI3806
KEGG pathway msk03420
Class: Genetic Information Processing > Replication and repair
